Valine, leucine and isoleucine degradation in an organism or community that the file does not name
Subsystem of EhellemSwiss (maureencarey/paradigm), a genome-scale metabolic model of an organism or community that the file does not name. It holds 5 reactions and 4 genes.
The model file names no subsystems; reactions are grouped by the subsystem or pathway that their identifiers have in BiGG, VMH, KEGG or MetaCyc, so a group may be only a fragment of its pathway.

reaction | equation | compartment | EC | gene rule | PMID
MACCOAT: 2-Methylacetyl-CoA thiolase | 2-Methyl-3-acetoacetyl-CoA + Coenzyme A => Acetyl-CoA + Propanoyl-CoA | cytosol | 2.3.1.16, 2.3.1.9 | KMI_060860-t26_1-p1 | -
MHGS: Hydroxymethylglutaryl-coa synthase | Acetoacetyl-CoA + Acetyl-CoA + H2O => Coenzyme A + Hydroxymethylglutaryl CoA | cytosol | 2.3.3.10 | KMI_100420-t26_1-p1 | -
OIVD1r: 2-oxoisovalerate dehydrogenase (acylating; 4-methyl-2-oxopentaoate) | 4-Methyl-2-oxopentanoate + Coenzyme A + Nicotinamide adenine dinucleotide => CO2 + Isovaleryl-CoA + Nicotinamide adenine dinucleotide - reduced | cytosol | 1.2.1.25 | (KMI_041070-t26_1-p1 and KMI_091070-t26_1-p1) or KMI_041070-t26_1-p1 or KMI_091070-t26_1-p1 | -
OIVD2: 2-oxoisovalerate dehydrogenase (acylating; 3-methyl-2-oxobutanoate) | 3-Methyl-2-oxobutanoate + Coenzyme A + Nicotinamide adenine dinucleotide => CO2 + Isobutyryl-CoA + Nicotinamide adenine dinucleotide - reduced | cytosol | 1.2.1.25 | (KMI_041070-t26_1-p1 and KMI_091070-t26_1-p1) or KMI_041070-t26_1-p1 or KMI_091070-t26_1-p1 | -
OIVD3: 2-oxoisovalerate dehydrogenase (acylating; 3-methyl-2-oxopentanoate) | (S)-3-Methyl-2-oxopentanoate + Coenzyme A + Nicotinamide adenine dinucleotide => 2-Methylbutanoyl-CoA + CO2 + Nicotinamide adenine dinucleotide - reduced | cytosol | 1.2.1.25 | (KMI_041070-t26_1-p1 and KMI_091070-t26_1-p1) or KMI_041070-t26_1-p1 or KMI_091070-t26_1-p1 | -